D-Alanine metabolism in Corynebacterium diphtheriae (strain ATCC 700971 / NCTC 13129 / Biotype gravis)
Subsystem of Path2Models BMID000000141181, a genome-scale metabolic model of Corynebacterium diphtheriae (strain ATCC 700971 / NCTC 13129 / Biotype gravis). It holds 2 reactions and 2 genes.
The model assigns no subsystems; reactions are grouped by the KEGG pathway of their KEGG reaction, so a group may be only a fragment of its pathway. Arrows are two-way because the pipeline did not curate directions.

1. D-alanine:D-alanine ligase (ADP-forming), EC 6.3.2.4
   H(+) + D-alanyl-D-alanine + ADP + phosphate <=> 2 D-alanine zwitterion + ATP  (intracellular)
   Genes: DIP1131

2. alanine racemase, EC 5.1.1.1
   D-alanine zwitterion <=> L-alanine zwitterion  (intracellular)
   Genes: DIP0568

Genes: DIP1131, DIP0568